Pentose phosphate pathway in an organism or community that the file does not name
Subsystem of SRR9220660.asm1 (Gibbons-Lab/2021_microbiome_course_data), a genome-scale metabolic model of an organism or community that the file does not name. It holds 15 reactions and 26 genes.
The model file names no subsystems; reactions are grouped by the subsystem or pathway that their identifiers have in BiGG, VMH, KEGG or MetaCyc, so a group may be only a fragment of its pathway.

reaction | equation | compartment | EC | gene rule | PMID
G6PDH2r: Glucose 6-phosphate dehydrogenase | D-Glucose 6-phosphate + NADP+ <-> 6-phospho-D-glucono-1,5-lactone + H+ + NADPH | cytosol | 1.1.1.363, 1.1.1.49 | k141_703_244 | -
PGL: 6-phosphogluconolactonase | 6-phospho-D-glucono-1,5-lactone + H2O -> 6-Phospho-D-gluconate + H+ | cytosol | 3.1.1.31 | k141_242_123 or k141_242_39 or k141_703_244 | -
EDD: 6-phosphogluconate dehydratase | 6-Phospho-D-gluconate -> 2-Dehydro-3-deoxy-D-gluconate 6-phosphate + H2O | cytosol | 4.2.1.12 | k141_703_243 or k141_703_40 or k141_839_74 | -
EDA: 2-dehydro-3-deoxy-phosphogluconate aldolase | 2-Dehydro-3-deoxy-D-gluconate 6-phosphate -> Glyceraldehyde 3-phosphate + Pyruvate | cytosol | 4.1.2.14, 4.1.2.55 | k141_518_29 or k141_703_242 | -
TALA: Transaldolase | Glyceraldehyde 3-phosphate + Sedoheptulose 7-phosphate <-> D-Erythrose 4-phosphate + D-Fructose 6-phosphate | cytosol | 2.2.1.2 | k141_700_45 or k141_761_159 or k141_777_117 | -
FBA3: Sedoheptulose 1,7-bisphosphate D-glyceraldehyde-3-phosphate-lyase | Sedoheptulose 1,7-bisphosphate <-> Dihydroxyacetone phosphate + D-Erythrose 4-phosphate | cytosol | 4.1.2.13 | k141_250_47 or k141_463_58 or k141_670_125 or k141_689_156 | -
TKT2: Transketolase | D-Erythrose 4-phosphate + D-Xylulose 5-phosphate <-> D-Fructose 6-phosphate + Glyceraldehyde 3-phosphate | cytosol | 2.2.1.1 | k141_463_43 or k141_700_44 | -
TKT1: Transketolase | Alpha-D-Ribose 5-phosphate + D-Xylulose 5-phosphate <-> Glyceraldehyde 3-phosphate + Sedoheptulose 7-phosphate | cytosol | 2.2.1.1 | k141_463_43 or k141_700_44 | -
PFK_3: Phosphofructokinase (s7p) | ATP + Sedoheptulose 7-phosphate -> ADP + H+ + Sedoheptulose 1,7-bisphosphate | cytosol | 2.7.1.11 | k141_777_83 | -
SBP: Sedoheptulose-bisphosphatase | H2O + Sedoheptulose 1,7-bisphosphate -> Phosphate + Sedoheptulose 7-phosphate | cytosol | 3.1.3.11, 3.1.3.37 | k141_777_92 | -
GND: Phosphogluconate dehydrogenase | 6-Phospho-D-gluconate + NADP+ -> CO2 + NADPH + D-Ribulose 5-phosphate | cytosol | 1.1.1.351, 1.1.1.44 | k141_407_2 or k141_670_111 | -
RPE: Ribulose 5-phosphate 3-epimerase | D-Ribulose 5-phosphate <-> D-Xylulose 5-phosphate | cytosol | 5.1.3.1 | k141_250_171 or k141_807_15 | -
RPI: Ribose-5-phosphate isomerase | Alpha-D-Ribose 5-phosphate <-> D-Ribulose 5-phosphate | cytosol | 5.3.1.6 | k141_463_73 or k141_949_73 | -
G6PI: Glucose 6 phosphate isomerase | D-Glucose 6-phosphate <-> Beta D glucose 6 phosphate | cytosol | 5.1.3.15, 5.3.1.9 | k141_949_134 | -
G6PBDH: Beta-D-Glucose-6-phosphate NADP+ 1-oxoreductase | Beta D glucose 6 phosphate + NADP+ -> 6-phospho-D-glucono-1,5-lactone + H+ + NADPH | cytosol | 1.1.1.363, 1.1.1.49 | k141_703_244 | -

Genes: k141_518_29, k141_703_242, k141_703_243, k141_703_40, k141_839_74, k141_250_47, k141_463_58, k141_670_125, k141_689_156, k141_703_244, k141_949_134, k141_407_2, k141_670_111, k141_777_83, k141_242_123, k141_242_39, k141_250_171, k141_807_15, k141_463_73, k141_949_73, k141_777_92, k141_700_45, k141_761_159, k141_777_117, k141_463_43, k141_700_44